Arginine and proline metabolism in Leptospira biflexa serovar Patoc (strain Patoc 1 / ATCC 23582 / Paris)
Subsystem of Path2Models BMID000000140382, a genome-scale metabolic model of Leptospira biflexa serovar Patoc (strain Patoc 1 / ATCC 23582 / Paris). It holds 30 reactions and 20 genes.
The model assigns no subsystems; reactions are grouped by the KEGG pathway of their KEGG reaction, so a group may be only a fragment of its pathway. Arrows are two-way because the pipeline did not curate directions.

1. 2-(Nomega-L-arginino)succinate arginine-lyase (fumarate-forming), EC 4.3.2.1
   L-argininium(1+) + fumarate(2-) ⇌ (N(omega)-L-arginino)succinate(1-)  (intracellular)
   Genes: LEPBI_I1606
   KEGG R01086

2. L-Citrulline:L-aspartate ligase (AMP-forming), EC 6.3.4.5
   H(+) + diphosphate(3-) + AMP + (N(omega)-L-arginino)succinate(1-) ⇌ L-citrulline zwitterion + ATP + L-aspartate(1-)  (intracellular)
   Genes: LEPBI_I0087
   KEGG R01954

3. L-Glutamate:ammonia ligase (ADP-forming), EC 6.3.1.2
   H(+) + L-glutamine zwitterion + ADP + phosphate ⇌ NH4(+) + ATP + L-glutamate  (intracellular)
   Genes: LEPBI_I1418
   KEGG R00253

4. acetyl-CoA:L-glutamate N-acetyltransferase, EC 2.1.4.1, 2.3.1.1
   H(+) + CoA + N-acetyl-L-glutamate(2-) ⇌ acetyl-CoA(4-) + L-glutamate  (intracellular)
   Genes: LEPBI_I0042 or LEPBI_I3228
   KEGG R00259

5. N2-Acetyl-L-ornithine:L-glutamate N-acetyltransferase, EC 2.3.1.35
   L-ornithinium(1+) + N-acetyl-L-glutamate(2-) ⇌ N(2)-acetyl-L-ornithine zwitterion + L-glutamate  (intracellular)
   Genes: LEPBI_I3228
   KEGG R02282

6. N2-Acetyl-L-ornithine amidohydrolase, EC 3.5.1.14, 3.5.1.16
   H2O + N(2)-acetyl-L-ornithine zwitterion ⇌ L-ornithinium(1+) + acetate  (intracellular)
   Genes: LEPBI_I3228
   KEGG R00669

7. L-erythro-4-hydroxyglutamate:2-oxoglutarate aminotransferase, EC 2.6.1.1, 2.6.1.23
   2-oxoglutarate + 4-hydroxy-L-glutamate(1-) ⇌ L-glutamate + D-4-hydroxy-2-oxoglutarate  (intracellular)
   Genes: LEPBI_I2543
   KEGG R05052

8. D-Aspartate:2-oxoglutarate aminotransferase, EC 2.6.1.21
   4-hydroxy-L-glutamate(1-) + oxaloacetate ⇌ D-4-hydroxy-2-oxoglutarate + D-aspartate(1-)  (intracellular)
   Genes: LEPBI_I2543
   KEGG R05053

9. ATP:L-glutamate 5-phosphotransferase, EC 2.7.2.11
   ATP + L-glutamate ⇌ L-gamma-glutamyl phosphate(2-) + ADP  (intracellular)
   Genes: LEPBI_I1777
   KEGG R00239

10. L-glutamate-5-semialdehyde:NADP+ 5-oxidoreductase (phosphorylating), EC 1.2.1.41
   H(+) + L-gamma-glutamyl phosphate(2-) + NADPH ⇌ L-glutamic 5-semialdehyde zwitterion + NADP(+) + phosphate  (intracellular)
   Genes: LEPBI_I1778
   KEGG R03313

11. N-acetyl-L-glutamate-5-semialdehyde:NADP+ 5-oxidoreductase (phosphrylating), EC 1.2.1.38
   H(+) + N-acetyl-L-gamma-glutamyl phosphate(3-) + NADPH ⇌ 2-acetamido-5-oxopentanoate + NADP(+) + phosphate  (intracellular)
   Genes: LEPBI_I1483
   KEGG R03443

12. L-Proline:NADP+ 5-oxidoreductase, EC 1.5.1.2
   2 H(+) + (S)-1-pyrroline-5-carboxylate + NADPH ⇌ L-proline + NADP(+)  (intracellular)
   Genes: LEPBI_I1336
   KEGG R01251

13. trans-4-Hydroxy-L-proline:NADP+ 5-oxidoreductase, EC 1.5.1.12, 1.5.1.2
   H(+) + H(+) + NADPH + 1-pyrroline-3-hydroxy-5-carboxylate ⇌ NADP(+) + trans-4-hydroxy-L-proline zwitterion  (intracellular)
   Genes: LEPBI_I1336
   KEGG R03293

14. trans-4-Hydroxy-L-proline:NAD+ 5-oxidoreductase, EC 1.5.1.12, 1.5.1.2
   H(+) + H(+) + NADH(2-) + 1-pyrroline-3-hydroxy-5-carboxylate ⇌ NAD(+) + trans-4-hydroxy-L-proline zwitterion  (intracellular)
   Genes: LEPBI_I1336
   KEGG R03291

15. trans-4-Hydroxy-L-proline:(acceptor) oxidoreductase, EC 1.5.-.-, 1.5.1.12, 1.5.99.8
   H(+) + FADH2 + 1-pyrroline-3-hydroxy-5-carboxylate ⇌ trans-4-hydroxy-L-proline zwitterion + FAD  (intracellular)
   Genes: LEPBI_I1336
   KEGG R03295

16. L-Proline:NAD+ 5-oxidoreductase, EC 1.5.1.2, 1.5.99.8
   H(+) + H(+) + NADH(2-) + (S)-1-pyrroline-5-carboxylate ⇌ L-proline + NAD(+)  (intracellular)
   Genes: LEPBI_I1336
   KEGG R01248

17. 4-aminobutanal:NAD+ 1-oxidoreductase, EC 1.2.1.-, 1.2.1.19, 1.2.1.3
   H2O + 4-ammoniobutanal + NAD(+) ⇌ 2 H(+) + NADH(2-) + 4-aminobutanoate  (intracellular)
   Genes: LEPBI_I2943
   KEGG R02549

18. 4-Aminobutyraldehyde:NAD+ oxidoreductase, EC 1.2.1.3
   H2O + 4-ammoniobutanal + NADP(+) ⇌ 2 H(+) + 4-aminobutanoate + NADPH  (intracellular)
   Genes: LEPBI_I2943
   KEGG R01986

19. N4-Acetylaminobutanal:NAD+ oxidoreductase, EC 1.2.1.3
   2 H(+) + NADH(2-) + 4-acetamidobutanoate ⇌ 4-acetamidobutanal + H2O + NAD(+)  (intracellular)
   Genes: LEPBI_I2943
   KEGG R05050

20. N-Acetylputrescine:oxygen oxidoreductase(deaminating)(flavin-containing), EC 1.4.3.4
   H(+) + NH4(+) + 4-acetamidobutanal + hydrogen peroxide ⇌ H(+) + N-acetylputrescinium + H2O + dioxygen  (intracellular)
   Genes: LEPBI_I1118
   KEGG R04025

21. L-glutamate:NAD+ oxidoreductase (deaminating), EC 1.4.1.2, 1.4.1.3, 1.4.1.4
   H2O + NAD(+) + L-glutamate ⇌ H(+) + NADH(2-) + NH4(+) + 2-oxoglutarate  (intracellular)
   Genes: LEPBI_I2543 or LEPBI_II0066 or LEPBI_II0067
   KEGG R00243

22. L-Glutamate:NADP+ oxidoreductase (deaminating), EC 1.4.1.13, 1.4.1.2, 1.4.1.3, 1.4.1.4
   H2O + NADP(+) + L-glutamate ⇌ H(+) + NH4(+) + 2-oxoglutarate + NADPH  (intracellular)
   Genes: LEPBI_I2543 or LEPBI_II0066 or LEPBI_II0067
   KEGG R00248

23. L-Glutamine amidohydrolase, EC 1.4.1.13, 1.4.7.1, 3.5.1.2, 3.5.1.38, 4.3.3.6, 6.3.5.4, 6.3.5.5
   H2O + L-glutamine zwitterion ⇌ NH4(+) + L-glutamate  (intracellular)
   Genes: LEPBI_I1418
   KEGG R00256

24. R00135, EC 3.4.11.5
   H2O + a peptide ⇌ L-proline + a peptide  (intracellular)
   Genes: LEPBI_I1145
   KEGG R00135

25. L-proline:(acceptor) oxidoreductase, EC 1.5.99.8
   H(+) + AH2 + (S)-1-pyrroline-5-carboxylate ⇌ L-proline + an oxidized electron acceptor  (intracellular)
   Genes: LEPBI_I1336
   KEGG R01253

26. S-adenosyl-L-methionine carboxy-lyase [(5-deoxy-5-adenosyl)(3-aminopropyl)methylsulfonium-forming], EC 4.1.1.50
   H(+) + S-adenosyl-L-methionine ⇌ CO(2) + S-adenosylmethioninaminium  (intracellular)
   Genes: LEPBI_I2285
   KEGG R00178

27. S-adenosylmethioninamine:putrescine 3-aminopropyltransferase, EC 2.5.1.16
   H(+) + spermidine(3+) + 5'-S-methyl-5'-thioadenosine ⇌ putrescine + S-adenosylmethioninaminium  (intracellular)
   Genes: LEPBI_II0106
   KEGG R01920

28. S-adenosylmethioninamine:spermidine 3-aminopropyltransferase, EC 2.5.1.16, 2.5.1.22
   H(+) + 5'-S-methyl-5'-thioadenosine + spermine(4+) ⇌ spermidine(3+) + S-adenosylmethioninaminium  (intracellular)
   Genes: LEPBI_II0106
   KEGG R02869

29. L-arginine carboxy-lyase (agmatine-forming), EC 4.1.1.19
   H(+) + L-argininium(1+) ⇌ CO(2) + agmatinium(2+)  (intracellular)
   Genes: LEPBI_I0693
   KEGG R00566

30. ATP:N-acetyl-L-glutamate 5-phosphotransferase, EC 2.7.2.8
   ATP + N-acetyl-L-glutamate(2-) ⇌ N-acetyl-L-gamma-glutamyl phosphate(3-) + ADP  (intracellular)
   Genes: LEPBI_I1793 or LEPBI_II0170
   KEGG R02649

Genes: LEPBI_I0087, LEPBI_I1606, LEPBI_I1418, LEPBI_II0106, LEPBI_I2285, LEPBI_I0042, LEPBI_I3228, LEPBI_I1793, LEPBI_II0170, LEPBI_I1483, LEPBI_I1336, LEPBI_I1145, LEPBI_I2543, LEPBI_I0693, LEPBI_I1777, LEPBI_I1778, LEPBI_I2943, LEPBI_I1118, LEPBI_II0066, LEPBI_II0067